ecModel_batch (SysBioChalmers/EnzymeConstrained_humanModels): Beta oxidation of unsaturated fatty acids (n-7) (mitochondrial)
Organism: Homo sapiens
36 reactions and 13 genes.

1. (arm) (arm_HMR_3240)
   (13Z)-eicosenoyl-CoA + FAD → pmet_HMR_3240  (mitochondria)
   Genes: ACADVL or ACADM or ACAD9

2. (No1) (HMR_3240No1)
   6.825e-06 prot_P49748 [extracellular] + pmet_HMR_3240 [mitochondria] → FADH2 [mitochondria] + trans,cis-2,13-eicosadienoyl-CoA [mitochondria]
   Genes: ACADVL

3. (No1) (HMR_3241No1)
   H2O [mitochondria] + trans,cis-2,13-eicosadienoyl-CoA [mitochondria] + 4.9017e-08 prot_P30084 [extracellular] + 4.9017e-08 prot_P40939 [extracellular] + 4.9017e-08 prot_Q08426 [extracellular] → 3(S)-hydroxy-13-cis-eicosenoyl-CoA [mitochondria]
   Genes: HADHA and EHHADH and ECHS1

4. (No1) (HMR_3242No1)
   3(S)-hydroxy-13-cis-eicosenoyl-CoA [mitochondria] + NAD+ [mitochondria] + 1.5288e-07 prot_P40939 [extracellular] + 1.5288e-07 prot_Q16836 [extracellular] + 1.5288e-07 prot_Q99714 [extracellular] → 3-oxo-13-cis-eicosenoyl-CoA [mitochondria] + H+ [mitochondria] + NADH [mitochondria]
   Genes: HSD17B10 and HADHA and HADH

5. (No1) (HMR_3243No1)
   3-oxo-13-cis-eicosenoyl-CoA [mitochondria] + CoA [mitochondria] + 1.8769e-05 prot_P40939 [extracellular] + 1.8769e-05 prot_P42765 [extracellular] + 1.8769e-05 prot_P55084 [extracellular] → acetyl-CoA [mitochondria] + cis-vaccenoyl-CoA [mitochondria]
   Genes: HADHA and HADHB and ACAA2

6. (arm) (arm_HMR_3244)
   cis-vaccenoyl-CoA + FAD → pmet_HMR_3244  (mitochondria)
   Genes: ACADVL or ACADM or ACAD9

7. (No1) (HMR_3244No1)
   6.825e-06 prot_P49748 [extracellular] + pmet_HMR_3244 [mitochondria] → FADH2 [mitochondria] + trans,cis-octadeca-2,11-dienoyl-CoA [mitochondria]
   Genes: ACADVL

8. (No1) (HMR_3245No1)
   H2O [mitochondria] + trans,cis-octadeca-2,11-dienoyl-CoA [mitochondria] + 4.9017e-08 prot_P30084 [extracellular] + 4.9017e-08 prot_P40939 [extracellular] + 4.9017e-08 prot_Q08426 [extracellular] → (S)-3-hydroxy-11-cis-octadecenoyl-CoA [mitochondria]
   Genes: HADHA and EHHADH and ECHS1

9. (No1) (HMR_3246No1)
   (S)-3-hydroxy-11-cis-octadecenoyl-CoA [mitochondria] + NAD+ [mitochondria] + 1.5288e-07 prot_P40939 [extracellular] + 1.5288e-07 prot_Q16836 [extracellular] + 1.5288e-07 prot_Q99714 [extracellular] → 3-oxo-11-cis-octadecenoyl-CoA [mitochondria] + H+ [mitochondria] + NADH [mitochondria]
   Genes: HSD17B10 and HADHA and HADH

10. (No1) (HMR_3247No1)
   3-oxo-11-cis-octadecenoyl-CoA [mitochondria] + CoA [mitochondria] + 1.8769e-05 prot_P40939 [extracellular] + 1.8769e-05 prot_P42765 [extracellular] + 1.8769e-05 prot_P55084 [extracellular] → acetyl-CoA [mitochondria] + palmitoleoyl-CoA [mitochondria]
   Genes: HADHA and HADHB and ACAA2

11. (arm) (arm_HMR_3250)
   FAD + palmitoleoyl-CoA → pmet_HMR_3250  (mitochondria)
   Genes: ACADVL or ACADM or ACAD9

12. (No1) (HMR_3250No1)
   6.825e-06 prot_P49748 [extracellular] + pmet_HMR_3250 [mitochondria] → FADH2 [mitochondria] + trans,cis-hexadeca-2,9-dienoyl-CoA [mitochondria]
   Genes: ACADVL

13. (No1) (HMR_3252No1)
   H2O [mitochondria] + trans,cis-hexadeca-2,9-dienoyl-CoA [mitochondria] + 4.9017e-08 prot_P30084 [extracellular] + 4.9017e-08 prot_P40939 [extracellular] + 4.9017e-08 prot_Q08426 [extracellular] → (S)-3-hydroxypalmitoleoyl-CoA [mitochondria]
   Genes: HADHA and EHHADH and ECHS1

14. (No1) (HMR_3254No1)
   (S)-3-hydroxypalmitoleoyl-CoA [mitochondria] + NAD+ [mitochondria] + 1.5288e-07 prot_P40939 [extracellular] + 1.5288e-07 prot_Q16836 [extracellular] + 1.5288e-07 prot_Q99714 [extracellular] → 3-oxopalmitoleoyl-CoA [mitochondria] + H+ [mitochondria] + NADH [mitochondria]
   Genes: HSD17B10 and HADHA and HADH

15. (No1) (HMR_3256No1)
   3-oxopalmitoleoyl-CoA [mitochondria] + CoA [mitochondria] + 1.8769e-05 prot_P40939 [extracellular] + 1.8769e-05 prot_P42765 [extracellular] + 1.8769e-05 prot_P55084 [extracellular] → (7Z)-tetradecenoyl-CoA [mitochondria] + acetyl-CoA [mitochondria]
   Genes: HADHA and HADHB and ACAA2

16. (arm) (arm_HMR_3258)
   (7Z)-tetradecenoyl-CoA + FAD → pmet_HMR_3258  (mitochondria)
   Genes: ACADVL or ACADM or ACAD9

17. (No1) (HMR_3258No1)
   6.825e-06 prot_P49748 [extracellular] + pmet_HMR_3258 [mitochondria] → FADH2 [mitochondria] + trans,cis-myristo-2,7-dienoyl-CoA [mitochondria]
   Genes: ACADVL

18. (No1) (HMR_3260No1)
   H2O [mitochondria] + trans,cis-myristo-2,7-dienoyl-CoA [mitochondria] + 4.9017e-08 prot_P30084 [extracellular] + 4.9017e-08 prot_P40939 [extracellular] + 4.9017e-08 prot_Q08426 [extracellular] → cis-(3S)-hydroxytetradec-7-enoyl-CoA [mitochondria]
   Genes: HADHA and EHHADH and ECHS1

19. (No1) (HMR_3262No1)
   cis-(3S)-hydroxytetradec-7-enoyl-CoA [mitochondria] + NAD+ [mitochondria] + 1.5288e-07 prot_P40939 [extracellular] + 1.5288e-07 prot_Q16836 [extracellular] + 1.5288e-07 prot_Q99714 [extracellular] → 3-oxomyrist-7-enoyl-CoA [mitochondria] + H+ [mitochondria] + NADH [mitochondria]
   Genes: HSD17B10 and HADHA and HADH

20. (No1) (HMR_3264No1)
   3-oxomyrist-7-enoyl-CoA [mitochondria] + CoA [mitochondria] + 1.8769e-05 prot_P40939 [extracellular] + 1.8769e-05 prot_P42765 [extracellular] + 1.8769e-05 prot_P55084 [extracellular] → (5Z)-dodecenoyl-CoA [mitochondria] + acetyl-CoA [mitochondria]
   Genes: HADHA and HADHB and ACAA2

21. (reversible) (arm) (arm_HMR_3272_REV)
   (5Z)-dodecenoyl-CoA → pmet_HMR_3272_REV  (mitochondria)
   Genes: ECH1 or ECI1 or ECI2

22. (reversible) (No1) (HMR_3272_REVNo1)
   5.6805e-08 prot_Q13011 [extracellular] + pmet_HMR_3272_REV [mitochondria] → (2E)-dodecenoyl-CoA [mitochondria]
   Genes: ECH1

23. (arm) (arm_HMR_3272)
   (2E)-dodecenoyl-CoA → pmet_HMR_3272  (mitochondria)
   Genes: ECH1 or ECI1 or ECI2

24. (No1) (HMR_3272No1)
   pmet_HMR_3272 [mitochondria] + 5.6805e-08 prot_Q13011 [extracellular] → (5Z)-dodecenoyl-CoA [mitochondria]
   Genes: ECH1

25. (No2) (HMR_3272No2)
   1.0175e-05 prot_P42126 [extracellular] + pmet_HMR_3272 [mitochondria] → (5Z)-dodecenoyl-CoA [mitochondria]
   Genes: ECI1

26. (No3) (HMR_3272No3)
   1.0175e-05 prot_O75521 [extracellular] + pmet_HMR_3272 [mitochondria] → (5Z)-dodecenoyl-CoA [mitochondria]
   Genes: ECI2

27. (reversible) (No2) (HMR_3272_REVNo2)
   1.0175e-05 prot_P42126 [extracellular] + pmet_HMR_3272_REV [mitochondria] → (2E)-dodecenoyl-CoA [mitochondria]
   Genes: ECI1

28. (reversible) (No3) (HMR_3272_REVNo3)
   1.0175e-05 prot_O75521 [extracellular] + pmet_HMR_3272_REV [mitochondria] → (2E)-dodecenoyl-CoA [mitochondria]
   Genes: ECI2

29. (No2) (HMR_3258No2)
   1.4468e-05 prot_P11310 [extracellular] + pmet_HMR_3258 [mitochondria] → FADH2 [mitochondria] + trans,cis-myristo-2,7-dienoyl-CoA [mitochondria]
   Genes: ACADM

30. (No3) (HMR_3258No3)
   2.8637e-08 prot_Q9H845 [extracellular] + pmet_HMR_3258 [mitochondria] → FADH2 [mitochondria] + trans,cis-myristo-2,7-dienoyl-CoA [mitochondria]
   Genes: ACAD9

31. (No2) (HMR_3250No2)
   1.4468e-05 prot_P11310 [extracellular] + pmet_HMR_3250 [mitochondria] → FADH2 [mitochondria] + trans,cis-hexadeca-2,9-dienoyl-CoA [mitochondria]
   Genes: ACADM

32. (No3) (HMR_3250No3)
   2.8637e-08 prot_Q9H845 [extracellular] + pmet_HMR_3250 [mitochondria] → FADH2 [mitochondria] + trans,cis-hexadeca-2,9-dienoyl-CoA [mitochondria]
   Genes: ACAD9

33. (No2) (HMR_3244No2)
   1.4468e-05 prot_P11310 [extracellular] + pmet_HMR_3244 [mitochondria] → FADH2 [mitochondria] + trans,cis-octadeca-2,11-dienoyl-CoA [mitochondria]
   Genes: ACADM

34. (No3) (HMR_3244No3)
   2.8637e-08 prot_Q9H845 [extracellular] + pmet_HMR_3244 [mitochondria] → FADH2 [mitochondria] + trans,cis-octadeca-2,11-dienoyl-CoA [mitochondria]
   Genes: ACAD9

35. (No2) (HMR_3240No2)
   1.4468e-05 prot_P11310 [extracellular] + pmet_HMR_3240 [mitochondria] → FADH2 [mitochondria] + trans,cis-2,13-eicosadienoyl-CoA [mitochondria]
   Genes: ACADM

36. (No3) (HMR_3240No3)
   2.8637e-08 prot_Q9H845 [extracellular] + pmet_HMR_3240 [mitochondria] → FADH2 [mitochondria] + trans,cis-2,13-eicosadienoyl-CoA [mitochondria]
   Genes: ACAD9

Genes: ACADVL, ACADM, ACAD9, HADHA, EHHADH, ECHS1, HSD17B10, HADH, HADHB, ACAA2, ECH1, ECI1, ECI2